One subsystem of bsubtilis (hollowjellyfish0405/GEM-Analysis-gapseq-AlphaGEM-Zebrafish), a genome-scale metabolic model of an organism or community that the file does not name: 20 reactions and 8 genes.

reaction | equation | compartment | EC | gene rule | PMID
sucrose glucohydrolase | H2O + Sucrose -> D-Glucose + D-Fructose | cytosol | 3.2.1.26, 3.2.1.48 | sp_O06988_O06988 or sp_O07003_O07003 or sp_P05656_P05656 or sp_P07819_P07819 | -
ATP:D-glucose 6-phosphotransferase | D-Glucose + ATP -> H+ + ADP + D-glucose-6-phosphate | cytosol | 2.7.1.1, 2.7.1.2 | sp_P54495_P54495 | -
alpha-D-Glucose 1-phosphate 1,6-phosphomutase | Glucose-1-phosphate <-> D-glucose-6-phosphate | cytosol | 5.4.2.2, 2.7.5.1 | sp_P18159_P18159 | -
D-Ribose 1,5-phosphomutase | Ribose 1-phosphate <-> ribose-5-phosphate | cytosol | 5.4.2.7, 2.7.5.6 | sp_P18159_P18159 or sp_P46353_P46353 | -
alpha-D-Hexose 1-phosphate 1,6-phosphomutase | alpha-D-Hexose 1-phosphate <-> alpha-D-Hexose 6-phosphate | cytosol | 5.4.2.2, 2.7.5.1 | sp_P18159_P18159 | -
Maltodextrin glucosidase (maltotriose) | H2O + Amylotriose -> Maltose + D-Glucose | cytosol | 3.2.1.20 | sp_O06988_O06988 | -
maltose glucohydrolase | H2O + Maltose -> 2 D-Glucose | cytosol | 3.2.1.20 | sp_O06988_O06988 | -
1,4-alpha-D-Glucan:orthophosphate alpha-D-glucosyltransferase | Phosphate + Starch -> Glucose-1-phosphate + Amylose | cytosol | 2.4.1.1 | sp_P39123_P39123 | -
glycogen phosphorylase | Phosphate + branching glycogen <-> Glucose-1-phosphate + glycogen(n-1)branch | cytosol | 2.4.1.1 | sp_P39123_P39123 | -
alpha-D-glucose 1,6-phosphomutase | Glucose-1-phosphate <-> beta-D-Glucose 6-phosphate | cytosol | 5.4.2.2, 2.7.5.1 | sp_P18159_P18159 | -
Maltodextrin glucosidase (dextrin) | 5 H2O + Dextrin -> 6 D-Glucose | cytosol | 3.2.1.20 | sp_O06988_O06988 | -
maltose glucohydrolase | H2O + alpha-Maltose -> 2 ALPHA-D-GLUCOSE | cytosol | 3.2.1.20 | sp_O06988_O06988 | -
ATP:alpha-D-glucose 6-phosphotransferase | ATP + ALPHA-D-GLUCOSE -> H+ + ADP + 6-O-phosphonato-alpha-D-glucopyranose | cytosol | 2.7.1.1, 2.7.1.2 | sp_P54495_P54495 | -
maltose glucohydrolase | H2O + beta-Maltose -> 2 ALPHA-D-GLUCOSE | cytosol | 3.2.1.20 | sp_O06988_O06988 | -
sucrose glucohydrolase | H2O + Sucrose -> beta-D-Glucose + D-Fructose | cytosol | 3.2.1.20 | sp_O06988_O06988 | -
ATP:beta-D-glucose 6-phosphotransferase | beta-D-Glucose + ATP -> H+ + ADP + beta-D-Glucose 6-phosphate | cytosol | 2.7.1.1, 2.7.1.2 | sp_P54495_P54495 | -
sucrose glucohydrolase | H2O + Sucrose -> D-Fructose + ALPHA-D-GLUCOSE | cytosol | 3.2.1.20 | sp_O06988_O06988 | -
D-Ribose 1,5-phosphomutase | Ribose 1-phosphate <-> alpha-D-Ribose 5-phosphate | cytosol | 5.4.2.7, 2.7.5.6 | sp_P18159_P18159 or sp_P46353_P46353 | -
R06185 | Phosphate + Dextrin -> Glucose-1-phosphate + Amylose | cytosol | 2.4.1.1 | sp_P39123_P39123 | -
maltodextrin glucosidase | 3 H2O + Maltodextrin -> 4 D-Glucose | cytosol | 3.2.1.20 | sp_O06988_O06988 | -

Subsystem: glycogen degradation I